# Cardiolipin Biosynthesis CL(16:1(9Z)/16:1(9Z)/22:6(4Z,7Z,10Z,13Z,16Z,19Z)/18:0) (SMP0069044, PW070057)

Organism: Mus musculus
Category: Metabolic

## Description
Cardiolipin (CL) is an important component of the inner mitochondrial membrane where it constitutes about 20% of the total lipid composition. It is essential for the optimal function of numerous enzymes that are involved in mitochondrial energy metabolism (Wikipedia). Cardiolipin biosynthesis occurs mainly in the mitochondria, but there also exists an alternative synthesis route for CDP-diacylglycerol that takes place in the endoplasmic reticulum. This second route may supplement this pathway. All membrane-localized enzymes are coloured dark green in the image. First, dihydroxyacetone phosphate (or glycerone phosphate) from glycolysis is used by the cytosolic enzyme glycerol-3-phosphate dehydrogenase [NAD(+)] to synthesize sn-glycerol 3-phosphate. Second, the mitochondrial outer membrane enzyme glycerol-3-phosphate acyltransferase esterifies an acyl-group to the sn-1 position of sn-glycerol 3-phosphate to form 1-acyl-sn-glycerol 3-phosphate (lysophosphatidic acid or LPA). Third, the enzyme 1-acyl-sn-glycerol-3-phosphate acyltransferase converts LPA into phosphatidic acid (PA or 1,2-diacyl-sn-glycerol 3-phosphate) by esterifying an acyl-group to the sn-2 position of the glycerol backbone. PA is then transferred to the inner mitochondrial membrane to continue cardiolipin synthesis. Fourth, magnesium-dependent phosphatidate cytidylyltransferase catalyzes the conversion of PA into CDP-diacylglycerol. Fifth, CDP-diacylglycerol--glycerol-3-phosphate 3-phosphatidyltransferase synthesizes phosphatidylglycerophosphate (PGP). Sixth, phosphatidylglycerophosphatase and protein-tyrosine phosphatase dephosphorylates PGP to form phosphatidylglycerol (PG). Last, cardiolipin synthase catalyzes the synthesis of cardiolipin by transferring a phosphatidyl group from a second CDP-diacylglycerol to PG. It requires a divalent metal cation cofactor.

## Proteins
Glycerol-3-phosphate acyltransferase 1, mitochondrial (Gpam, Q61586); Phosphatidylglycerophosphatase and protein-tyrosine phosphatase 1 (Ptpmt1, Q66GT5); CDP-diacylglycerol--glycerol-3-phosphate 3-phosphatidyltransferase, mitochondrial (Pgs1, Q8BHF7); Phosphatidate cytidylyltransferase 2 (Cds2, Q99L43); 1-acyl-sn-glycerol-3-phosphate acyltransferase epsilon (Agpat5, Q9D1E8); Cardiolipin synthase (CMP-forming) (Crls1, Q80ZM8); Glycerol-3-phosphate dehydrogenase [NAD(+)], cytoplasmic (Gpd1, P13707)

## Metabolites
CDP-DG(16:1(9Z)/16:1(9Z)); CDP-DG(22:6(4Z,7Z,10Z,13Z,16Z,19Z)/18:0); CL(16:1(9Z)/16:1(9Z)/22:6(4Z,7Z,10Z,13Z,16Z,19Z)/18:0); Coenzyme A; Cytidine monophosphate; Cytidine triphosphate; Dihydroxyacetone phosphate; Glycerol 3-phosphate; Hydrogen Ion; LPA(16:1(9Z)/0:0); NAD; NADH; PA(16:1(9Z)/16:1(9Z)); PG(16:1(9Z)/16:1(9Z)); PGP(16:1(9Z)/16:1(9Z)); Palmitoleyl-CoA; Phosphate; Pyrophosphate; Water

## Steps
1. NADH + Dihydroxyacetone phosphate + Hydrogen Ion => NAD + Glycerol 3-phosphate; enzyme: Glycerol-3-phosphate dehydrogenase [NAD(+)], cytoplasmic (Gpd1)
2. Palmitoleyl-CoA + Glycerol 3-phosphate => Coenzyme A + LPA(16:1(9Z)/0:0); enzyme: Glycerol-3-phosphate acyltransferase 1, mitochondrial (Gpam)
3. LPA(16:1(9Z)/0:0) + Palmitoleyl-CoA => Coenzyme A + PA(16:1(9Z)/16:1(9Z)); enzyme: 1-acyl-sn-glycerol-3-phosphate acyltransferase epsilon (Agpat5)
4. Transport: PA(16:1(9Z)/16:1(9Z)) [Mitochondrial Outer Membrane] => PA(16:1(9Z)/16:1(9Z)) [Mitochondrial Inner Membrane]
5. Cytidine triphosphate + PA(16:1(9Z)/16:1(9Z)) => CDP-DG(16:1(9Z)/16:1(9Z)) + Pyrophosphate; enzyme: Phosphatidate cytidylyltransferase 2 (Cds2); EC 2.7.7.41
6. CDP-DG(16:1(9Z)/16:1(9Z)) + Glycerol 3-phosphate => Cytidine monophosphate + PGP(16:1(9Z)/16:1(9Z)); enzyme: CDP-diacylglycerol--glycerol-3-phosphate 3-phosphatidyltransferase, mitochondrial (Pgs1); EC 2.7.8.5
7. PGP(16:1(9Z)/16:1(9Z)) + Water => PG(16:1(9Z)/16:1(9Z)) + Phosphate; enzyme: Phosphatidylglycerophosphatase and protein-tyrosine phosphatase 1 (Ptpmt1)
8. PG(16:1(9Z)/16:1(9Z)) + CDP-DG(22:6(4Z,7Z,10Z,13Z,16Z,19Z)/18:0) => CL(16:1(9Z)/16:1(9Z)/22:6(4Z,7Z,10Z,13Z,16Z,19Z)/18:0) + Cytidine monophosphate; enzyme: Cardiolipin synthase (CMP-forming) (Crls1)

## Linked pathways
Glycolysis via Dihydroxyacetone phosphate